Teichoic acid biosynthesis - Francisella philomiragia O#319-029
KEGG pathway fpi00552
Organism: Francisella philomiragia O#319-029 (Prokaryotes > Bacteria > other Gammaproteobacteria > Francisella)
Genes are placed on KEGG's reference pathway by orthology. The organism may not use every step.
Class: Metabolism > Glycan biosynthesis and metabolism

Teichoic acids (TAs) are a class of cell surface glycopolymers found in the cell wall of Gram-positive bacteria. They are anionic polymers consisting of glycerol phosphate (GroP) or ribitol phosphate (RboP) repeat units linked by phosphodiester bonds. There are two types of teichoic acids: wall teichoic acid (WTA), which is attached to peptidoglycan by a disaccharide linkage unit, and lipoteichoic acid (LTA), which is attached to the plasma membrane by the Glc-DAG anchor. The repat units of both WTA and LTA may further be modified by glycosyl residues and/or D-alanine esters, generating structural variations.

## Reactions
  CDP-glycerol + 4-O-[(2R)-1-Glycerophospho]-N-acetyl-beta-D-mannosaminyl-(1->4)-N-acetyl-alpha-D-glucosaminyl-diphospho-ditrans,octacis-undecaprenol => (GlcNAc)1 (Gro)2 (ManNAc)1 (P)2 (PP-Und)1. CDP-glycerol + 4-O-[(2R)-1-Glycerophospho]-N-acetyl-beta-D-mannosaminyl-(1->4)-N-acetyl-alpha-D-glucosaminyl-diphospho-ditrans,octacis-undecaprenol <=> CMP + G13172 (R12868, EC 2.7.8.45). Catalysed by teichoic acid glycerol-phosphate transferase: BF30_1738.
